KBase model GCF_000354175.2: Fructose and mannose metabolism
Organism: Vibrio alginolyticus NBRC 15630 = ATCC 17749
3 reactions and 3 genes.
The model file names no subsystems; reactions are grouped by the subsystem or pathway that their identifiers have in BiGG, VMH, KEGG or MetaCyc, so a group may be only a fragment of its pathway.

- ATP + D-fructose-1-phosphate ⇌ ADP + H+ + D-fructose-1,6-bisphosphate in the cytosol. ATP:D-fructose-1-phosphate 6-phosphotransferase (EC 2.7.1.56), encoded by N646_RS20795. KEGG R02071.
- D-fructose-1-phosphate ⇌ Glycerone-phosphate + D-Glyceraldehyde in the cytosol. D-Fructose 1-phosphate D-glyceraldehyde-3-phosphate-lyase (EC 4.1.2.13), encoded by N646_RS08190. KEGG R02568.
- D-mannose-6-phosphate ⇌ D-Mannose1-phosphate in the cytosol. D-Mannose 6-phosphate 1,6-phosphomutase (EC 5.4.2.8), encoded by N646_RS22815. KEGG R01818.